EMBL GEMs Lactobacillus oligofermentans DSM 15707 LMG 22743: Folate Metabolism
Organism: Lactobacillus oligofermentans DSM 15707 LMG 22743
9 reactions and 6 genes.
The model file names no subsystems; reactions are grouped by the subsystem or pathway that their identifiers have in BiGG, VMH, KEGG or MetaCyc, so a group may be only a fragment of its pathway.

1. Dihydrofolate reductase (DHFOR2)
   7,8-Dihydrofolate + Nicotinamide adenine dinucleotide phosphate ⇌ Nicotinamide adenine dinucleotide phosphate - reduced + Folate  (cytosol)
   Genes: WP_057890546.1

2. Formate-tetrahydrofolate ligase (FTHFLi), EC 6.3.4.3
   ATP + Formate + 5,6,7,8-Tetrahydrofolate → 10-Formyltetrahydrofolate + ADP + Phosphate  (cytosol)
   Genes: WP_057890578.1

3. Methenyltetrahydrofolate cyclohydrolase (MTHFC), EC 3.5.4.9
   H2O + 5,10-Methenyltetrahydrofolate ⇌ 10-Formyltetrahydrofolate + H+  (cytosol)
   Genes: WP_057890578.1 or WP_057890639.1

4. Glycolaldehyde dehydrogenase (GCALDD), EC 1.2.1.21
   Glycolaldehyde + H2O + Nicotinamide adenine dinucleotide → Glycolate + 2 H+ + Nicotinamide adenine dinucleotide - reduced  (cytosol)

5. Glycine Cleavage System (GLYCL), EC 2.1.2.10
   Glycine + Nicotinamide adenine dinucleotide + 5,6,7,8-Tetrahydrofolate → CO2 + 5,10-Methylenetetrahydrofolate + Nicotinamide adenine dinucleotide - reduced + Ammonium  (cytosol)
   Genes: WP_057889348.1

6. Methylenetetrahydrofolate dehydrogenase (NADP) (MTHFD), EC 1.5.1.5
   5,10-Methylenetetrahydrofolate + Nicotinamide adenine dinucleotide phosphate ⇌ 5,10-Methenyltetrahydrofolate + Nicotinamide adenine dinucleotide phosphate - reduced  (cytosol)
   Genes: WP_057890639.1

7. Tetrahydrofolate aminomethyltransferase (THFAT), EC 2.1.2.10
   H2O + 5,10-Methenyltetrahydrofolate → 5-Formyltetrahydrofolate + H+  (cytosol)
   Genes: WP_057889331.1

8. 5 formethyltetrahydrofolate cyclo ligase (FTHFCL), EC 6.3.3.2
   5-Formyltetrahydrofolate + ATP → ADP + 5,10-Methenyltetrahydrofolate + Phosphate  (cytosol)
   Genes: WP_057889500.1

9. Methylenetetrahydrofolate dehydrogenase  NAD (MTHFD2i), EC 1.5.1.15
   5,10-Methylenetetrahydrofolate + Nicotinamide adenine dinucleotide → 5,10-Methenyltetrahydrofolate + Nicotinamide adenine dinucleotide - reduced  (cytosol)

Genes: WP_057890546.1, WP_057889500.1, WP_057890578.1, WP_057889348.1, WP_057890639.1, WP_057889331.1